Purine synthesis in Escherichia coli O25b H4 ST131 str EC958
Subsystem of AGORA2 Escherichia coli O25b H4 ST131 str EC958, a genome-scale metabolic model of Escherichia coli O25b H4 ST131 str EC958, version 2.01. It holds 13 reactions and 11 genes.

1. adenylsuccinate lyase, EC 4.3.2.2
   N6-(1,2-Dicarboxyethyl)-AMP ⇌ AMP + Fumarate  (cytosol)
   Genes: EC958_RS06225

2. adenylosuccinate lyase, EC 4.3.2.2
   (S)-2-[5-Amino-1-(5-phospho-D-ribosyl)imidazole-4-carboxamido]succinate ⇌ 5-Amino-1-(5-Phospho-D-ribosyl)imidazole-4-carboxamide + Fumarate  (cytosol)
   Genes: EC958_RS06225

3. Phosphoribosylaminoimidazolecarboxamide Formyltransferase, EC 2.1.2.3
   10-Formyltetrahydrofolate + 5-Amino-1-(5-Phospho-D-ribosyl)imidazole-4-carboxamide ⇌ 5-Formamido-1-(5-phospho-D-ribosyl)imidazole-4-carboxamide + 5,6,7,8-Tetrahydrofolate  (cytosol)
   Genes: 941322.6.4868_12.peg

4. IMP Cyclohydrolase, EC 2.1.2.3, 3.5.4.10
   Water + IMP ⇌ 5-Formamido-1-(5-phospho-D-ribosyl)imidazole-4-carboxamide  (cytosol)
   Genes: 941322.6.4868_12.peg

5. Glutamine Phosphoribosyldiphosphate Amidotransferase, EC 2.4.2.14
   L-glutamine + Water + 5-Phospho-alpha-D-ribose 1-diphosphate → L-glutamate + Diphosphate + 5-Phospho-beta-D-ribosylamine  (cytosol)
   Genes: 941322.6.2678.peg

6. phosphoribosylglycinamide synthetase, EC 6.3.4.13
   ATP + Glycine + 5-Phospho-beta-D-ribosylamine → ADP + N1-(5-Phospho-D-ribosyl)glycinamide + proton + hydrogenphosphate  (cytosol)
   Genes: 941322.6.4869.peg

7. phosphoribosylglycinamide formyltransferase, irreversible, EC 2.1.2.2
   10-Formyltetrahydrofolate + N1-(5-Phospho-D-ribosyl)glycinamide → N2-Formyl-N1-(5-phospho-D-ribosyl)glycinamide + proton + 5,6,7,8-Tetrahydrofolate  (cytosol)
   Genes: 941322.6.2840_3.peg

8. Phosphoribosylformylglycinamidine Synthase, EC 6.3.5.3
   ATP + N2-Formyl-N1-(5-phospho-D-ribosyl)glycinamide + L-glutamine + Water → ADP + 2-(Formamido)-N1-(5-phospho-D-ribosyl)acetamidine + L-glutamate + proton + hydrogenphosphate  (cytosol)
   Genes: 941322.6.2898_5_6.peg or 941322.6.2898_5_6.peg

9. phosphoribosylaminoimidazole synthase, EC 6.3.3.1
   ATP + 2-(Formamido)-N1-(5-phospho-D-ribosyl)acetamidine → ADP + 5-amino-1-(5-phospho-D-ribosyl)imidazole + 2 proton + hydrogenphosphate  (cytosol)
   Genes: 941322.6.2839_8.peg

10. Phosphoribosylaminoimidazole carboxylase, EC 4.1.1.21
   5-amino-1-(5-phospho-D-ribosyl)imidazole + ATP + Bicarbonate → 5-amino-1-(5-phospho-D-ribosyl)imidazole-4-carboxylate + ADP + proton + hydrogenphosphate  (cytosol)
   Genes: 941322.6.665_9.peg

11. phosphoribosylaminoimidazolesuccinocarboxamide synthase, EC 6.3.2.6
   5-amino-1-(5-phospho-D-ribosyl)imidazole-4-carboxylate + L-aspartate + ATP → (S)-2-[5-Amino-1-(5-phospho-D-ribosyl)imidazole-4-carboxamido]succinate + ADP + proton + hydrogenphosphate  (cytosol)
   Genes: 941322.6.2827_10.peg

12. GAR transformylase-T, EC 2.1.2.-
   ATP + Formate + N1-(5-Phospho-D-ribosyl)glycinamide → ADP + N2-Formyl-N1-(5-phospho-D-ribosyl)glycinamide + proton + hydrogenphosphate  (cytosol)
   Genes: EC958_RS10150

13. Insosine Kinase, EC 2.7.1.73
   ATP + Inosine → ADP + proton + IMP  (cytosol)
   Genes: EC958_RS02490

Genes: EC958_RS06225, 941322.6.4868_12.peg, 941322.6.665_9.peg, 941322.6.2840_3.peg, EC958_RS10150, 941322.6.2678.peg, EC958_RS02490, 941322.6.4869.peg, 941322.6.2839_8.peg, 941322.6.2827_10.peg, 941322.6.2898_5_6.peg